# Cardiolipin Biosynthesis CL(18:2(9Z,12Z)/18:1(9Z)/22:5(4Z,7Z,10Z,13Z,16Z)/18:1(11Z)) (SMP0029378, PW030255)

Organism: Homo sapiens
Category: Metabolite Pathway / Metabolic

## Summary
Cardiolipin (CL) is an important component of the inner mitochondrial membrane where it constitutes about 20% of the total lipid composition. It is essential for the optimal function of numerous enzymes that are involved in mitochondrial energy metabolism. (Wikipedia) Cardiolipin biosynthesis occurs mainly in the mitochondria, but there also exists an alternative synthesis route for CDP-diacylglycerol that takes place in the endoplasmic reticulum. This second route may supplement this pathway. All membrane-localized enzymes are coloured dark green in the image. First, dihydroxyacetone phosphate (or glycerone phosphate) from glycolysis is used by the cytosolic enzyme glycerol-3-phosphate dehydrogenase [NAD(+)] to synthesize sn-glycerol 3-phosphate. Second, the mitochondrial outer membrane enzyme glycerol-3-phosphate acyltransferase esterifies an acyl-group to the sn-1 position of sn-glycerol 3-phosphate to form 1-acyl-sn-glycerol 3-phosphate (lysophosphatidic acid or LPA). Third, the enzyme 1-acyl-sn-glycerol-3-phosphate acyltransferase converts LPA into phosphatidic acid (PA or 1,2-diacyl-sn-glycerol 3-phosphate) by esterifying an acyl-group to the sn-2 position of the glycerol backbone. PA is then transferred to the inner mitochondrial membrane to continue cardiolipin synthesis. Fourth, magnesium-dependent phosphatidate cytidylyltransferase catalyzes the conversion of PA into CDP-diacylglycerol. Fifth, CDP-diacylglycerol--glycerol-3-phosphate 3-phosphatidyltransferase synthesizes phosphatidylglycerophosphate (PGP). Sixth, phosphatidylglycerophosphatase and protein-tyrosine phosphatase dephosphorylates PGP to form phosphatidylglycerol (PG). Last, cardiolipin synthase catalyzes the synthesis of cardiolipin by transferring a phosphatidyl group from a second CDP-diacylglycerol to PG. It requires a divalent metal cation cofactor.

## Reactions and transport
1. NADH + Dihydroxyacetone phosphate + Hydrogen Ion => NAD + Glycerol 3-phosphate; catalyst: Glycerol-3-phosphate dehydrogenase [NAD(+)], cytoplasmic (GPD1)
2. Linoleoyl-CoA + Glycerol 3-phosphate => Coenzyme A + LPA(18:2(9Z,12Z)/0:0); catalyst: Glycerol-3-phosphate acyltransferase 1, mitochondrial (GPAM)
3. Oleoyl-CoA + LPA(18:2(9Z,12Z)/0:0) => Coenzyme A + PA(18:2(9Z,12Z)/18:1(9Z)); catalyst: 1-acyl-sn-glycerol-3-phosphate acyltransferase epsilon (AGPAT5)
4. Cytidine triphosphate + PA(18:2(9Z,12Z)/18:1(9Z)) => CDP-DG(18:2(9Z,12Z)/18:1(9Z)) + Pyrophosphate; catalyst: Phosphatidate cytidylyltransferase 2 (CDS2); EC 2.7.7.41
5. CDP-DG(18:2(9Z,12Z)/18:1(9Z)) + Glycerol 3-phosphate => Cytidine monophosphate + PGP(18:2(9Z,12Z)/18:1(9Z)); catalyst: CDP-diacylglycerol--glycerol-3-phosphate 3-phosphatidyltransferase, mitochondrial (PGS1); EC 2.7.8.5
6. Water + PGP(18:2(9Z,12Z)/18:1(9Z)) => PG(18:2(9Z,12Z)/18:1(9Z)) + Phosphate; catalyst: Phosphatidylglycerophosphatase and protein-tyrosine phosphatase 1 (PTPMT1)
7. PG(18:2(9Z,12Z)/18:1(9Z)) + CDP-DG(22:5(4Z,7Z,10Z,13Z,16Z)/18:1(11Z)) => Cytidine monophosphate + CL(18:2(9Z,12Z)/18:1(9Z)/22:5(4Z,7Z,10Z,13Z,16Z)/18:1(11Z)); catalyst: Cardiolipin synthase (CRLS1)

## Linked pathways
Glycolysis via Dihydroxyacetone phosphate

## Proteins
Phosphatidate cytidylyltransferase 2 (CDS2, O95674); Cardiolipin synthase (CRLS1, Q9UJA2); CDP-diacylglycerol--glycerol-3-phosphate 3-phosphatidyltransferase, mitochondrial (PGS1, Q32NB8); Glycerol-3-phosphate acyltransferase 1, mitochondrial (GPAM, Q9HCL2); Glycerol-3-phosphate dehydrogenase [NAD(+)], cytoplasmic (GPD1, P21695); Phosphatidylglycerophosphatase and protein-tyrosine phosphatase 1 (PTPMT1, Q8WUK0); 1-acyl-sn-glycerol-3-phosphate acyltransferase epsilon (AGPAT5, Q9NUQ2)

## Metabolites
CDP-DG(18:2(9Z,12Z)/18:1(9Z)); CDP-DG(22:5(4Z,7Z,10Z,13Z,16Z)/18:1(11Z)); CL(18:2(9Z,12Z)/18:1(9Z)/22:5(4Z,7Z,10Z,13Z,16Z)/18:1(11Z)); Coenzyme A; Cytidine monophosphate; Cytidine triphosphate; Dihydroxyacetone phosphate; Glycerol 3-phosphate; Hydrogen Ion; LPA(18:2(9Z,12Z)/0:0); Linoleoyl-CoA; NAD; NADH; Oleoyl-CoA; PA(18:2(9Z,12Z)/18:1(9Z)); PG(18:2(9Z,12Z)/18:1(9Z)); PGP(18:2(9Z,12Z)/18:1(9Z)); Phosphate; Pyrophosphate; Water

## References
PMID 16678169, PMID 21173190, PMID 22409430, PMID 18238778, PMID 16460752, PMID 24549054, PMID 7772607, PMID 14702039, PMID 17974005